Metabolic pathways - Sphingopyxis sp. EG6 (part 5 of 7)
KEGG pathway speg01100
Organism: Sphingopyxis sp. EG6 (Prokaryotes > Bacteria > Alphaproteobacteria > Sphingopyxis)
Genes are placed on KEGG's reference pathway by orthology. The organism may not use every step.
Only part of this genome's gene assignments is listed here.

## UDP-ManNAc3NAcA biosynthesis, UDP-GlcNAc => UDP-ManNAc3NAcA (module M01035, partly present)
Step 3: UDP-2-acetamido-2-deoxy-alpha-D-ribo-hex-3-uluronate <=> UDP-2-acetamido-3-amino-2,3-dideoxy-alpha-D-glucuronate. UDP-2-acetamido-2-deoxy-alpha-D-ribo-hex-3-uluronate + L-Glutamate <=> UDP-2-acetamido-3-amino-2,3-dideoxy-alpha-D-glucuronate + 2-Oxoglutarate (R10141, EC 2.6.1.98). Catalysed by UDP-2-acetamido-2-deoxy-ribo-hexuluronate aminotransferase: SPYCW_1652.
Step 4: UDP-2-acetamido-3-amino-2,3-dideoxy-alpha-D-glucuronate <=> UDP-2,3-diacetamido-2,3-dideoxy-alpha-D-glucuronate. Acetyl-CoA + UDP-2-acetamido-3-amino-2,3-dideoxy-alpha-D-glucuronate <=> CoA + UDP-2,3-diacetamido-2,3-dideoxy-alpha-D-glucuronate (R10100, EC 2.3.1.201). Catalysed by UDP-2-acetamido-3-amino-2,3-dideoxy-glucuronate N-acetyltransferase: SPYCW_1653.
Step 5: UDP-2,3-diacetamido-2,3-dideoxy-alpha-D-glucuronate <=> UDP-2,3-diacetamido-2,3-dideoxy-alpha-D-mannuronate. Reaction R09600.

## C10-C20 isoprenoid biosynthesis, bacteria (module M00364, partly present)
Step 1: Dimethylallyl diphosphate + Isopentenyl diphosphate <=> Geranyl diphosphate. Dimethylallyl diphosphate + Isopentenyl diphosphate <=> Diphosphate + Geranyl diphosphate (R01658, EC 2.5.1.1). Catalysed by farnesyl diphosphate synthase: SPYCW_0521.
Step 2: Geranyl diphosphate + Isopentenyl diphosphate <=> trans,trans-Farnesyl diphosphate. Geranyl diphosphate + Isopentenyl diphosphate <=> Diphosphate + trans,trans-Farnesyl diphosphate (R02003, EC 2.5.1.10). Catalysed by farnesyl diphosphate synthase: SPYCW_0521.
Step 3: trans,trans-Farnesyl diphosphate + Isopentenyl diphosphate <=> Geranylgeranyl diphosphate. Reaction R02061.

## Methionine degradation (module M00035, partly present)
Step 1: L-Methionine <=> S-Adenosyl-L-methionine. Orthophosphate + Diphosphate + S-Adenosyl-L-methionine <=> ATP + L-Methionine + H2O (R00177, EC 2.5.1.6). Catalysed by S-adenosylmethionine synthetase: SPYCW_0238.
Step 2: S-Adenosyl-L-methionine <=> S-Adenosyl-L-homocysteine. Reaction R04858.
Step 3: S-Adenosyl-L-homocysteine <=> L-Homocysteine. S-Adenosyl-L-homocysteine + H2O <=> Adenosine + L-Homocysteine (R00192, EC 3.13.2.1). Catalysed by adenosylhomocysteinase: ahcY (SPYCW_3060).
Step 4: L-Serine + L-Homocysteine <=> L-Cystathionine. Reaction R01290.

## Lutein biosynthesis, plants, lycopene => lutein (module M01040, partly present)
Step 1: Lycopene <=> delta-Carotene. Reaction R06963.
Step 2: delta-Carotene <=> alpha-Carotene (R06962, EC 5.5.1.19). Catalysed by lycopene beta-cyclase: SPYCW_0242.
Step 3: alpha-Carotene <=> Zeinoxanthin. alpha-Carotene + 2 Reduced ferredoxin + H+ + Oxygen <=> Zeinoxanthin + 2 Oxidized ferredoxin + H2O (R07530, EC 1.14.15.24). Catalysed by beta-carotene 3-hydroxylase: SPYCW_0332.
Step 4: Zeinoxanthin <=> Lutein. Reaction R07531.

## UDP-MurNAc biosynthesis, anhMurNAc => UDP-MurNAc (module M00996, partly present)
Step 1: 1,6-Anhydro-N-acetyl-beta-muramate <=> N-Acetylmuramic acid 6-phosphate. Reaction R12755.
Step 2: N-Acetylmuramic acid 6-phosphate <=> N-Acetylmuramate. Reaction R11785.
Step 3: N-Acetylmuramate <=> N-Acetylmuramic acid alpha-1-phosphate. N-Acetylmuramate + ATP <=> N-Acetylmuramic acid alpha-1-phosphate + ADP (R11024, EC 2.7.1.221). Catalysed by N-acetylmuramate 1-kinase: SPYCW_3066.
Step 4: N-Acetylmuramic acid alpha-1-phosphate <=> UDP-N-acetylmuramate. N-Acetylmuramic acid alpha-1-phosphate + UTP <=> UDP-N-acetylmuramate + Diphosphate (R11025, EC 2.7.7.99). Catalysed by N-acetyl-alpha-D-muramate 1-phosphate uridylyltransferase: SPYCW_3067.

## Further reactions
(25R)-3alpha,7alpha,12alpha-Trihydroxy-5beta-cholestan-26-oyl-CoA <=> (25S)-3alpha,7alpha,12alpha-Trihydroxy-5beta-cholestan-26-oyl-CoA (R08734, EC 5.1.99.4). Catalysed by alpha-methylacyl-CoA racemase: SPYCW_1755.
(25R)-3alpha,7alpha-Dihydroxy-5beta-cholestanoyl-CoA <=> (25S)-3alpha,7alpha-Dihydroxy-5beta-cholestanoyl-CoA (R08739, EC 5.1.99.4). Catalysed by alpha-methylacyl-CoA racemase: SPYCW_1755.
Acetyl-CoA <=> Malonyl-CoA. ATP + Acetyl-CoA + HCO3- <=> ADP + Orthophosphate + Malonyl-CoA (R00742, EC 6.4.1.2). Catalysed by acetyl-CoA carboxylase, biotin carboxylase subunit: accC (SPYCW_2132); acetyl-CoA carboxylase carboxyl transferase subunit beta: SPYCW_1562; acetyl-CoA carboxylase biotin carboxyl carrier protein: SPYCW_2131.
3-Oxopropanoate <=> 3-Hydroxypropanoate. 3-Hydroxypropanoate + NADP+ <=> 3-Oxopropanoate + NADPH + H+ (R09289, EC 1.1.1.-). Catalysed by 3-hydroxypropanoate dehydrogenase: SPYCW_2453.
3-Hydroxypropionyl-CoA <=> Propenoyl-CoA. 3-Hydroxypropionyl-CoA <=> Propenoyl-CoA + H2O (R03045, EC 4.2.1.17). Catalysed by enoyl-CoA hydratase: SPYCW_3108.
3-Methylfumaryl-CoA <=> (3S)-Citramalyl-CoA. 3-Methylfumaryl-CoA + H2O <=> (3S)-Citramalyl-CoA (R09282, EC 4.2.1.153). Catalysed by 3-methylfumaryl-CoA hydratase: SPYCW_2542.
3-Oxo-OPC8-CoA <=> OPC6-CoA. OPC6-CoA + Acetyl-CoA <=> CoA + 3-Oxo-OPC8-CoA (R07891, EC 2.3.1.16). Catalysed by acetyl-CoA acyltransferase: SPYCW_0149, SPYCW_0431.
3-Oxo-OPC6-CoA <=> OPC4-CoA. OPC4-CoA + Acetyl-CoA <=> CoA + 3-Oxo-OPC6-CoA (R07895, EC 2.3.1.16). Catalysed by acetyl-CoA acyltransferase: SPYCW_0149, SPYCW_0431.
3-Oxo-OPC4-CoA <=> (+)-7-Isojasmonic acid CoA. (+)-7-Isojasmonic acid CoA + Acetyl-CoA <=> CoA + 3-Oxo-OPC4-CoA (R07899, EC 2.3.1.16). Catalysed by acetyl-CoA acyltransferase: SPYCW_0149, SPYCW_0431.
(2S)-Ethylmalonyl-CoA <=> (2R)-Ethylmalonyl-CoA (R09979, EC 5.1.99.1). Catalysed by methylmalonyl-CoA/ethylmalonyl-CoA epimerase: SPYCW_1790.
(2S)-Methylsuccinyl-CoA <=> 2-Methylfumaryl-CoA. (2S)-Methylsuccinyl-CoA + Electron-transferring flavoprotein <=> 2-Methylfumaryl-CoA + Reduced electron-transferring flavoprotein (R09293, EC 1.3.8.12). Catalysed by (2S)-methylsuccinyl-CoA dehydrogenase: SPYCW_3179.
2-Oxoglutarate <=> L-Glutamate. L-Glutamate + NADP+ + H2O <=> 2-Oxoglutarate + Ammonia + NADPH + H+ (R00248, EC 1.4.1.13, 1.4.1.4). Catalysed by glutamate dehydrogenase (NADP+): SPYCW_3446; glutamate synthase (NADPH) large chain: SPYCW_2422; glutamate synthase (NADPH) small chain: SPYCW_2420.
5'-Methylthioadenosine <=> 5-Methylthio-D-ribose. 5'-Methylthioadenosine + H2O <=> Adenine + 5-Methylthio-D-ribose (R01401, EC 3.2.2.9). Catalysed by adenosylhomocysteine nucleosidase: SPYCW_2906.
5'-Methylthioadenosine <=> S-Methyl-5-thio-D-ribose 1-phosphate. 5'-Methylthioadenosine + Orthophosphate <=> Adenine + S-Methyl-5-thio-D-ribose 1-phosphate (R01402, EC 2.4.2.28). Catalysed by purine-nucleoside/S-methyl-5'-thioadenosine phosphorylase / adenosine deaminase: SPYCW_0663.
5-Oxopentanoate <=> Glutarate. 5-Oxopentanoate + NAD+ + H2O <=> Glutarate + NADH + H+ (R02401, EC 1.2.1.20). Catalysed by succinate-semialdehyde dehydrogenase / glutarate-semialdehyde dehydrogenase: SPYCW_0353.
Glutarate <=> Glutaryl-CoA. Glutarate + Succinyl-CoA <=> Glutaryl-CoA + Succinate (R13035, EC 2.8.3.-). Catalysed by glutaryl-CoA transferase: SPYCW_3198.
Glutaryl-CoA <=> Crotonoyl-CoA. Glutaryl-CoA + Electron-transferring flavoprotein <=> Crotonoyl-CoA + Reduced electron-transferring flavoprotein + CO2 (R02488, EC 1.3.8.6). Catalysed by glutaryl-CoA dehydrogenase: gcdH (SPYCW_3199).
L-2-Aminoadipate 6-semialdehyde <=> L-2-Aminoadipate (R13037). Catalysed by L-aminoadipate-semialdehyde dehydrogenase: SPYCW_2577.
Hydrogenobyrinate a,c diamide <=> Cob(II)yrinate a,c diamide. Hydrogenobyrinate a,c diamide + Cobalt ion + ATP + H2O <=> Cob(II)yrinate a,c diamide + Orthophosphate + ADP + H+ (R05227, EC 6.6.1.2). Catalysed by cobaltochelatase CobS: SPYCW_0777; cobaltochelatase CobT: SPYCW_0773.
2-Phosphoglycolate <=> Glycolate. 2-Phosphoglycolate + H2O <=> Glycolate + Orthophosphate (R01334, EC 3.1.3.18). Catalysed by phosphoglycolate phosphatase: SPYCW_1251.
1-Deoxy-D-xylulose 5-phosphate + Iminoglycine + Thiocarboxy-[sulfur-carrier protein] <=> 2-[(2R,5Z)-2-Carboxy-4-methylthiazol-5(2H)-ylidene]ethyl phosphate. 1-Deoxy-D-xylulose 5-phosphate + Iminoglycine + Thiocarboxy-[sulfur-carrier protein] <=> 2-[(2R,5Z)-2-Carboxy-4-methylthiazol-5(2H)-ylidene]ethyl phosphate + Sulfur-carrier protein + 2 H2O (R10247, EC 2.8.1.10). Catalysed by thiazole synthase: SPYCW_2126.
Demethylmenaquinol <=> Menaquinol. Demethylmenaquinol + S-Adenosyl-L-methionine <=> Menaquinol + S-Adenosyl-L-homocysteine (R09736, EC 2.1.1.163). Catalysed by demethylmenaquinone methyltransferase / 2-methoxy-6-polyprenyl-1,4-benzoquinol methylase: SPYCW_3722.
trans-Cinnamate <=> cis-3-(3-Carboxyethenyl)-3,5-cyclohexadiene-1,2-diol. trans-Cinnamate + Oxygen + NADH + H+ <=> cis-3-(3-Carboxyethenyl)-3,5-cyclohexadiene-1,2-diol + NAD+ (R06783, EC 1.14.12.19). Catalysed by 3-phenylpropionate/trans-cinnamate dioxygenase ferredoxin reductase component: fdrII (SPYCW_2297).
4-Methylbenzyl alcohol <=> p-Tolualdehyde. 4-Methylbenzyl alcohol + NAD+ <=> p-Tolualdehyde + NADH + H+ (R05282, EC 1.1.1.90). Catalysed by aryl-alcohol dehydrogenase: SPYCW_0200.
2-Methylbenzyl alcohol <=> 2-Methylbenzaldehyde. 2-Methylbenzyl alcohol + NAD+ <=> 2-Methylbenzaldehyde + NADH + H+ (R05348, EC 1.1.1.90). Catalysed by aryl-alcohol dehydrogenase: SPYCW_0200.
3-Methylbenzyl alcohol <=> 3-Methylbenzaldehyde. 3-Methylbenzyl alcohol + NAD+ <=> 3-Methylbenzaldehyde + NADH + H+ (R05347, EC 1.1.1.90). Catalysed by aryl-alcohol dehydrogenase: SPYCW_0200.
2-(1,2-Epoxy-1,2-dihydrophenyl)acetyl-CoA <=> 2-Oxepin-2(3H)-ylideneacetyl-CoA (R09837, EC 5.3.3.18). Catalysed by 2-(1,2-epoxy-1,2-dihydrophenyl)acetyl-CoA isomerase: SPYCW_1035.
3-Oxo-5,6-dehydrosuberyl-CoA <=> 5-Carboxy-2-pentenoyl-CoA. 3-Oxo-5,6-dehydrosuberyl-CoA + CoA <=> 5-Carboxy-2-pentenoyl-CoA + Acetyl-CoA (R09839, EC 2.3.1.223). Catalysed by 2-(1,2-epoxy-1,2-dihydrophenyl)acetyl-CoA isomerase: SPYCW_1035.
5-Carboxy-2-pentenoyl-CoA <=> (3S)-3-Hydroxyadipyl-CoA. 5-Carboxy-2-pentenoyl-CoA + H2O <=> (3S)-3-Hydroxyadipyl-CoA (R06942, EC 4.2.1.17). Catalysed by enoyl-CoA hydratase: SPYCW_3108.
(3S)-3-Hydroxyadipyl-CoA <=> 3-Oxoadipyl-CoA. (3S)-3-Hydroxyadipyl-CoA + NAD+ <=> 3-Oxoadipyl-CoA + NADH + H+ (R06941, EC 1.1.1.157). Catalysed by 3-hydroxybutyryl-CoA dehydrogenase: SPYCW_3050.
3-Oxoadipyl-CoA <=> Succinyl-CoA. Succinyl-CoA + Acetyl-CoA <=> CoA + 3-Oxoadipyl-CoA (R00829, EC 2.3.1.16). Catalysed by acetyl-CoA acyltransferase: SPYCW_0149, SPYCW_0431.
Coproporphyrin III <=> Fe-coproporphyrin III. Fe-coproporphyrin III + 2 H+ <=> Coproporphyrin III + Fe2+ (R11329, EC 4.99.1.9). Catalysed by protoporphyrin/coproporphyrin ferrochelatase: SPYCW_0087.
Glycine <=> 5-Aminolevulinate. Succinyl-CoA + Glycine <=> 5-Aminolevulinate + CoA + CO2 (R00830, EC 2.3.1.37). Catalysed by 5-aminolevulinate synthase: hemA (SPYCW_1808).
Anthraniloyl-CoA <=> 2-Methylquinolin-4-ol. Anthraniloyl-CoA + 2 Malonyl-CoA <=> 2-Methylquinolin-4-ol + 3 CO2 + 3 CoA (R12049, EC 2.3.1.-). Catalysed by acyl carrier protein: SPYCW_0554, acpP (SPYCW_1069).
Indoleglycerol phosphate <=> Indole. Indoleglycerol phosphate <=> Indole + D-Glyceraldehyde 3-phosphate (R02340, EC 4.2.1.20). Catalysed by tryptophan synthase alpha chain: trpA.
Acetate <=> Acetyl-CoA. ATP + Acetate + CoA <=> AMP + Diphosphate + Acetyl-CoA (R00235, EC 6.2.1.1). Catalysed by acetyl-CoA synthetase: SPYCW_2578.
D-Glucose 1-phosphate <=> UDP-glucose. UTP + D-Glucose 1-phosphate <=> Diphosphate + UDP-glucose (R00289, EC 2.7.7.9). Catalysed by UTP--glucose-1-phosphate uridylyltransferase: SPYCW_0445.
L-Gulonate <=> L-Gulono-1,4-lactone. L-Gulono-1,4-lactone + H2O <=> L-Gulonate (R02933, EC 3.1.1.17). Catalysed by gluconolactonase: SPYCW_0351.
5,10-Methylenetetrahydrofolate <=> 5-Methyltetrahydrofolate. 5-Methyltetrahydrofolate + NAD+ <=> 5,10-Methylenetetrahydrofolate + NADH + H+ (R07168, EC 1.5.1.54). Catalysed by methylenetetrahydrofolate reductase (NADH): SPYCW_0566.
UDP-N-acetyl-alpha-D-glucosamine <=> UDP-2-acetamido-4-dehydro-2,6-dideoxyglucose. UDP-N-acetyl-alpha-D-glucosamine <=> UDP-2-acetamido-4-dehydro-2,6-dideoxyglucose + H2O (R10266, EC 4.2.1.135). Catalysed by UDP-N-acetylglucosamine 4,6-dehydratase: SPYCW_1638.
2-trans,6-trans-Farnesal <=> Farnesoic acid. 2-trans,6-trans-Farnesal + NAD+ + H2O <=> Farnesoic acid + NADH + H+ (R08146, EC 1.2.1.3). Catalysed by aldehyde dehydrogenase (NAD+): SPYCW_3079.
L-Threonine <=> 2-Oxobutanoate. L-Threonine <=> 2-Oxobutanoate + Ammonia (R00996, EC 4.3.1.19). Catalysed by threonine dehydratase: SPYCW_1816.
(Gal)1 (GlcNAc)2 (S)1 <=> (Gal)1 (GlcNAc)1 (S)1. G13074 + H2O <=> G01391 + N-Acetyl-D-glucosamine (R07809, EC 3.2.1.52). Catalysed by hexosaminidase: SPYCW_2175.
(Gal)1 (GlcNAc)2 (S)2 <=> (Gal)1 (GlcNAc)1 (S)1. G13073 + H2O <=> G01391 + N-Acetyl-D-glucosamine 6-sulfate (R07810, EC 3.2.1.52). Catalysed by hexosaminidase: SPYCW_2175.
S-Adenosyl-L-homocysteine <=> S-Ribosyl-L-homocysteine. S-Adenosyl-L-homocysteine + H2O <=> S-Ribosyl-L-homocysteine + Adenine (R00194, EC 3.2.2.9). Catalysed by adenosylhomocysteine nucleosidase: SPYCW_2906.
Ammonia <=> L-Glutamine. ATP + L-Glutamate + Ammonia <=> ADP + Orthophosphate + L-Glutamine (R00253, EC 6.3.1.2). Catalysed by glutamine synthetase: SPYCW_1906, SPYCW_1909, SPYCW_3073.
(2R)-3-Sulfolactate <=> 3-Sulfopyruvate. (2R)-3-Sulfolactate + NAD+ <=> 3-Sulfopyruvate + NADH + H+ (R07136, EC 1.1.1.37). Catalysed by malate dehydrogenase: SPYCW_0474.
L-Tyrosine <=> 3-(4-Hydroxyphenyl)pyruvate. L-Tyrosine + 2-Oxoglutarate <=> 3-(4-Hydroxyphenyl)pyruvate + L-Glutamate (R00734, EC 2.6.1.1, 2.6.1.9). Catalysed by aspartate aminotransferase: SPYCW_2762; histidinol-phosphate aminotransferase: SPYCW_3192.
4-Maleylacetoacetate <=> 4-Fumarylacetoacetate (R03181, EC 5.2.1.2). Catalysed by maleylacetoacetate isomerase: SPYCW_1245.
4-Fumarylacetoacetate <=> Acetoacetate + Fumarate. Acetoacetate + Fumarate <=> 4-Fumarylacetoacetate + H2O (R01364, EC 3.7.1.2). Catalysed by fumarylacetoacetate (FAA) hydrolase: SPYCW_1902.
3-Oxopropanoate <=> Acetyl-CoA. 3-Oxopropanoate + CoA + NAD+ <=> Acetyl-CoA + CO2 + NADH + H+ (R00705, EC 1.2.1.18, 1.2.1.27). Catalysed by malonate-semialdehyde dehydrogenase (acetylating) / methylmalonate-semialdehyde dehydrogenase: SPYCW_3114.
3-Oxopropanoate <=> Acetyl-CoA. 3-Oxopropanoate + CoA + NADP+ <=> Acetyl-CoA + CO2 + NADPH + H+ (R00706, EC 1.2.1.18). Catalysed by malonate-semialdehyde dehydrogenase (acetylating) / methylmalonate-semialdehyde dehydrogenase: SPYCW_3114.
Palmitoyl-CoA <=> 3-Dehydrosphinganine. Palmitoyl-CoA + L-Serine <=> 3-Dehydrosphinganine + CoA + CO2 (R01281, EC 2.3.1.50). Catalysed by serine palmitoyltransferase: SPYCW_0553.
Acetyl-CoA + Malonyl-[acyl-carrier protein] <=> Acetoacetyl-[acp]. Acetyl-CoA + Malonyl-[acyl-carrier protein] <=> Acetoacetyl-[acp] + CoA + CO2 (R10707, EC 2.3.1.180). Catalysed by 3-oxoacyl-[acyl-carrier-protein] synthase III: SPYCW_2107.
Acetoacetate <=> (R)-3-Hydroxybutanoate. (R)-3-Hydroxybutanoate + NAD+ <=> Acetoacetate + NADH + H+ (R01361, EC 1.1.1.30). Catalysed by 3-hydroxybutyrate dehydrogenase: SPYCW_1200.
L-Serine <=> Pyruvate. L-Serine <=> Pyruvate + Ammonia (R00220, EC 4.3.1.17, 4.3.1.19). Catalysed by L-serine dehydratase: SPYCW_2609; threonine dehydratase: SPYCW_1816.
3-Aminopropanal <=> beta-Alanine. 3-Aminopropanal + NAD+ + H2O <=> beta-Alanine + NADH + H+ (R00904, EC 1.2.1.3). Catalysed by aldehyde dehydrogenase (NAD+): SPYCW_3079.
8-Amino-7-(carboxyamino)nonanoate <=> Dethiobiotin. 8-Amino-7-(carboxyamino)nonanoate + ATP <=> Dethiobiotin + ADP + Orthophosphate (R12934, EC 6.3.3.3). Catalysed by dethiobiotin synthetase: bioD.
L-Histidine <=> Hercynine. L-Histidine + 3 S-Adenosyl-L-methionine + H+ <=> Hercynine + 3 S-Adenosyl-L-homocysteine (R01169, EC 2.1.1.44). Catalysed by L-histidine Nalpha-methyltransferase: SPYCW_3051.
1D-myo-Inositol 3-phosphate <=> myo-Inositol. 1D-myo-Inositol 3-phosphate + H2O <=> myo-Inositol + Orthophosphate (R01187, EC 3.1.3.25). Catalysed by myo-inositol-1(or 4)-monophosphatase: SPYCW_0393, SPYCW_1322.
N4-Acetylaminobutanal <=> 4-Acetamidobutanoate. N4-Acetylaminobutanal + NAD+ + H2O <=> 4-Acetamidobutanoate + NADH + H+ (R05050, EC 1.2.1.3). Catalysed by aldehyde dehydrogenase (NAD+): SPYCW_3079.
gamma-L-Glutamylputrescine <=> gamma-Glutamyl-gamma-aminobutyraldehyde. gamma-L-Glutamylputrescine + H2O + Oxygen <=> gamma-Glutamyl-gamma-aminobutyraldehyde + Ammonia + Hydrogen peroxide (R07415, EC 1.4.3.-). Catalysed by gamma-glutamylputrescine oxidase: SPYCW_1907.
6-Phospho-D-gluconate <=> 2-Dehydro-3-deoxy-6-phospho-D-gluconate. 6-Phospho-D-gluconate <=> 2-Dehydro-3-deoxy-6-phospho-D-gluconate + H2O (R02036, EC 4.2.1.12). Catalysed by phosphogluconate dehydratase: SPYCW_2702.
UDP-alpha-D-galactose <=> UDP-glucose. UDP-glucose <=> UDP-alpha-D-galactose (R00291, EC 5.1.3.2). Catalysed by UDP-glucose 4-epimerase: galE (SPYCW_1631).
sn-Glycerol 3-phosphate <=> 1-Acyl-sn-glycerol 3-phosphate. sn-Glycerol 3-phosphate + Acyl-CoA <=> 1-Acyl-sn-glycerol 3-phosphate + CoA (R00851, EC 2.3.1.15). Catalysed by glycerol-3-phosphate O-acyltransferase: SPYCW_2699.
1-Acyl-sn-glycerol 3-phosphate <=> Phosphatidate. Phosphatidate + CoA <=> 1-Acyl-sn-glycerol 3-phosphate + Acyl-CoA (R02241, EC 2.3.1.51). Catalysed by 1-acyl-sn-glycerol-3-phosphate acyltransferase: SPYCW_3190; TAG lipase / steryl ester hydrolase / phospholipase A2 / LPA acyltransferase: SPYCW_2697.
1,2-Diacyl-sn-glycerol <=> Triacylglycerol. Triacylglycerol + CoA <=> 1,2-Diacyl-sn-glycerol + Acyl-CoA (R02251, EC 2.3.1.20). Catalysed by wax synthase / diacylglycerol O-acyltransferase: SPYCW_2648, SPYCW_2698.
2,5-Dioxopentanoate <=> 2-Oxoglutarate. 2,5-Dioxopentanoate + NADP+ + H2O <=> 2-Oxoglutarate + NADPH + H+ (R00264, EC 1.2.1.3). Catalysed by aldehyde dehydrogenase (NAD+): SPYCW_3079.
(S)-1-Pyrroline-5-carboxylate <=> L-Proline. L-Proline + NAD+ <=> (S)-1-Pyrroline-5-carboxylate + NADH + H+ (R01248, EC 1.5.1.2). Catalysed by pyrroline-5-carboxylate reductase: SPYCW_0576.
4-Amino-5-hydroxymethyl-2-methylpyrimidine <=> 4-Amino-2-methyl-5-(phosphooxymethyl)pyrimidine. ATP + 4-Amino-5-hydroxymethyl-2-methylpyrimidine <=> ADP + 4-Amino-2-methyl-5-(phosphooxymethyl)pyrimidine (R03471, EC 2.7.1.49). Catalysed by hydroxymethylpyrimidine/phosphomethylpyrimidine kinase: SPYCW_1227.
Canthaxanthin <=> Phoenicoxanthin. Canthaxanthin + 2 Reduced ferredoxin + H+ + Oxygen <=> Phoenicoxanthin + 2 Oxidized ferredoxin + H2O (R07568, EC 1.14.15.24). Catalysed by beta-carotene 3-hydroxylase: SPYCW_0332.
Phoenicoxanthin <=> Astaxanthin. Phoenicoxanthin + 2 Reduced ferredoxin + H+ + Oxygen <=> Astaxanthin + 2 Oxidized ferredoxin + H2O (R07572, EC 1.14.15.24). Catalysed by beta-carotene 3-hydroxylase: SPYCW_0332.
Prephenate <=> 3-(4-Hydroxyphenyl)pyruvate. Prephenate + NAD+ <=> 3-(4-Hydroxyphenyl)pyruvate + CO2 + NADH + H+ (R01728, EC 1.3.1.12). Catalysed by cyclohexadieny/prephenate dehydrogenase: SPYCW_3191.
Succinate semialdehyde <=> Succinate. Succinate semialdehyde + NAD+ + H2O <=> Succinate + NADH + H+ (R00713, EC 1.2.1.16). Catalysed by succinate-semialdehyde dehydrogenase / glutarate-semialdehyde dehydrogenase: SPYCW_0353.
Succinate semialdehyde <=> Succinate. Succinate semialdehyde + NADP+ + H2O <=> Succinate + NADPH + H+ (R00714, EC 1.2.1.16, 1.2.1.79). Catalysed by succinate-semialdehyde dehydrogenase / glutarate-semialdehyde dehydrogenase: SPYCW_0353.
L-Arogenate <=> L-Tyrosine. L-Arogenate + NAD+ <=> L-Tyrosine + CO2 + NADH + H+ (R00732, EC 1.3.1.43). Catalysed by cyclohexadieny/prephenate dehydrogenase: SPYCW_3191.
Benzyl alcohol <=> Benzaldehyde. Benzyl alcohol + NAD+ <=> Benzaldehyde + NADH + H+ (R01763, EC 1.1.1.90). Catalysed by aryl-alcohol dehydrogenase: SPYCW_0200.
L-Arogenate <=> L-Phenylalanine. L-Arogenate <=> L-Phenylalanine + H2O + CO2 (R00691, EC 4.2.1.51). Catalysed by prephenate dehydratase: SPYCW_0705.
D-Arginine <=> 5-Guanidino-2-oxopentanoate. D-Arginine + Acceptor + H2O <=> 5-Guanidino-2-oxopentanoate + Ammonia + Reduced acceptor (R11018, EC 1.4.99.6). Catalysed by D-arginine dehydrogenase: SPYCW_1894.
Hexadecanoic acid <=> Palmitoyl-CoA. ATP + Hexadecanoic acid + CoA <=> AMP + Palmitoyl-CoA + Diphosphate (R01280, EC 6.2.1.3). Catalysed by long-chain-fatty-acid---CoA ligase: SPYCW_0815, SPYCW_2765.
Ubiquinone + NADH + H+ => Ubiquinol + NAD+. Ubiquinone + NADH + H+ + 4 H+ <=> Ubiquinol + NAD+ + 4 H+ (R11945, EC 7.1.1.2). Catalysed by NADH-quinone oxidoreductase subunit A: SPYCW_1325; NADH-quinone oxidoreductase subunit B: nuoB (SPYCW_1326); NADH-quinone oxidoreductase subunit C: SPYCW_1327; NADH-quinone oxidoreductase subunit D: nuoD (SPYCW_1328); NADH-quinone oxidoreductase subunit E: SPYCW_1330; NADH-quinone oxidoreductase subunit F: SPYCW_1331; NADH-quinone oxidoreductase subunit G: SPYCW_1333; NADH-quinone oxidoreductase subunit H: nuoH (SPYCW_1335); NADH-quinone oxidoreductase subunit I: nuoI (SPYCW_1336); NADH-quinone oxidoreductase subunit J: SPYCW_1337; NADH-quinone oxidoreductase subunit K: nuoK (SPYCW_1338); NADH-quinone oxidoreductase subunit L: SPYCW_1339; NADH-quinone oxidoreductase subunit M: SPYCW_1340; NADH-quinone oxidoreductase subunit N: SPYCW_1341.
D-Ribose 5-phosphate <=> 5-Phospho-alpha-D-ribose 1-diphosphate. ATP + D-Ribose 5-phosphate <=> AMP + 5-Phospho-alpha-D-ribose 1-diphosphate (R01049, EC 2.7.6.1). Catalysed by ribose-phosphate pyrophosphokinase: SPYCW_3303.
2-Oxoadipate <=> Glutaryl-CoA. 2-Oxoadipate + CoA + NAD+ <=> Glutaryl-CoA + CO2 + NADH + H+ (R01933, EC 1.2.1.-). Catalysed by dihydrolipoyl dehydrogenase: SPYCW_0479; 2-oxoglutarate dehydrogenase E2 component (dihydrolipoamide succinyltransferase): SPYCW_0478.
Malonyl-[acyl-carrier protein] + Hexadecanoyl-[acp] <=> 3-Oxostearoyl-[acp]. Hexadecanoyl-[acp] + Malonyl-[acyl-carrier protein] <=> 3-Oxostearoyl-[acp] + Acyl-carrier protein + CO2 (R07762, EC 2.3.1.179). Catalysed by 3-oxoacyl-[acyl-carrier-protein] synthase II: SPYCW_1070.
3-Oxostearoyl-[acp] <=> (3R)-3-Hydroxyoctadecanoyl-[acyl-carrier protein]. 3-Oxostearoyl-[acp] + NADPH + H+ <=> (3R)-3-Hydroxyoctadecanoyl-[acyl-carrier protein] + NADP+ (R07763, EC 1.1.1.100). Catalysed by 3-oxoacyl-[acyl-carrier protein] reductase: SPYCW_2401, SPYCW_3623.
(3R)-3-Hydroxyoctadecanoyl-[acyl-carrier protein] <=> (2E)-Octadecenoyl-[acp]. (3R)-3-Hydroxyoctadecanoyl-[acyl-carrier protein] <=> (2E)-Octadecenoyl-[acp] + H2O (R07764, EC 2.3.1.-, 4.2.1.-). Catalysed by 3-hydroxyacyl-[acyl-carrier-protein] dehydratase: SPYCW_2276.
(2E)-Octadecenoyl-[acp] <=> Octadecanoyl-[acyl-carrier protein]. (2E)-Octadecenoyl-[acp] + NADH + H+ <=> Octadecanoyl-[acyl-carrier protein] + NAD+ (R07765, EC 1.3.1.9). Catalysed by enoyl-[acyl-carrier protein] reductase I: SPYCW_0793; enoyl-[acyl-carrier protein] reductase II: SPYCW_2434.
Retinol <=> Retinal. Retinol + NAD+ <=> Retinal + NADH + H+ (R02124, EC 1.1.1.1). Catalysed by alcohol dehydrogenase: SPYCW_0748; S-(hydroxymethyl)glutathione dehydrogenase / alcohol dehydrogenase: adhC2 (SPYCW_2607), SPYCW_3100.
Links beta-Carotene and Zeaxanthin. beta-Carotene + 4 Reduced ferredoxin + 2 H+ + 2 Oxygen <=> Zeaxanthin + 4 Oxidized ferredoxin + 2 H2O (R09747, EC 1.14.15.24). Catalysed by beta-carotene 3-hydroxylase: SPYCW_0332.
CoA <=> Acyl-carrier protein. CoA + Apo-[acyl-carrier protein] <=> Adenosine 3',5'-bisphosphate + Acyl-carrier protein (R01625, EC 2.7.8.7). Catalysed by holo-[acyl-carrier protein] synthase: acpS (SPYCW_2086).
Pantetheine 4'-phosphate <=> Dephospho-CoA. Dephospho-CoA + H2O <=> Pantetheine 4'-phosphate + AMP (R03036, EC 3.6.1.9). Catalysed by nucleoside triphosphate diphosphatase: SPYCW_1375.
Acetoacetyl-CoA <=> Acetoacetate. Succinyl-CoA + Acetoacetate <=> Succinate + Acetoacetyl-CoA (R00410, EC 2.8.3.5). Catalysed by 3-oxoacid CoA-transferase subunit A: SPYCW_0342; 3-oxoacid CoA-transferase subunit B: SPYCW_0339.
Acetoacetyl-CoA <=> (S)-3-Hydroxybutanoyl-CoA. (S)-3-Hydroxybutanoyl-CoA + NADP+ <=> Acetoacetyl-CoA + NADPH + H+ (R01976, EC 1.1.1.157). Catalysed by 3-hydroxybutyryl-CoA dehydrogenase: SPYCW_3050.
Poly-beta-hydroxybutyrate <=> (R)-3-((R)-3-Hydroxybutanoyloxy)butanoate. Poly-beta-hydroxybutyrate + H2O <=> Poly[(R)-3-hydroxybutanoate]x + (R)-3-((R)-3-Hydroxybutanoyloxy)butanoate (R05118, EC 3.1.1.75). Catalysed by poly(3-hydroxybutyrate) depolymerase: SPYCW_2720.
3-Oxopropanoate <=> beta-Alanine. L-Alanine + 3-Oxopropanoate <=> Pyruvate + beta-Alanine (R00907, EC 2.6.1.18). Catalysed by beta-alanine--pyruvate transaminase: SPYCW_1905.
Propanoyl-CoA <=> 2-Methylacetoacetyl-CoA. Propanoyl-CoA + Acetyl-CoA <=> CoA + 2-Methylacetoacetyl-CoA (R00927, EC 2.3.1.16). Catalysed by acetyl-CoA acyltransferase: SPYCW_0149, SPYCW_0431.
Propanoyl-CoA <=> Enzyme N6-(S-propyldihydrolipoyl)lysine. Propanoyl-CoA + Enzyme N6-(dihydrolipoyl)lysine <=> CoA + Enzyme N6-(S-propyldihydrolipoyl)lysine (R10998, EC 2.3.1.168). Catalysed by 2-oxoisovalerate dehydrogenase E2 component (dihydrolipoyl transacylase): SPYCW_1301.
L-Glutamate <=> L-Glutamine. L-Glutamine + H2O <=> L-Glutamate + Ammonia (R00256, EC 3.5.1.2, 6.3.5.5). Catalysed by glutaminase: glsA (SPYCW_3371); carbamoyl-phosphate synthase large subunit: carB; carbamoyl-phosphate synthase small subunit: SPYCW_2471; phosphoribosylformylglycinamidine synthase subunit PurQ / glutaminase: purQ.
L-Glutamate <=> D-Glutamate (R00260, EC 5.1.1.3). Catalysed by glutamate racemase: SPYCW_1806.
2-Oxoglutarate <=> L-Glutamate. 2 L-Glutamate + NADP+ <=> L-Glutamine + 2-Oxoglutarate + NADPH + H+ (R00114, EC 1.4.1.13). Catalysed by glutamate synthase (NADPH) large chain: SPYCW_2422; glutamate synthase (NADPH) small chain: SPYCW_2420.
L-Glutamate <=> (S)-1-Pyrroline-5-carboxylate. (S)-1-Pyrroline-5-carboxylate + NAD+ + 2 H2O <=> L-Glutamate + NADH + H+ (R00707, EC 1.2.1.88). Catalysed by RHH-type transcriptional regulator, proline utilization regulon repressor / proline dehydrogenase / delta 1-pyrroline-5-carboxylate dehydrogenase: SPYCW_3444.
2-Oxoglutarate <=> L-Glutamate. L-Glutamate + NAD+ + H2O <=> 2-Oxoglutarate + Ammonia + NADH + H+ (R00243, EC 1.4.1.2). Catalysed by glutamate dehydrogenase: SPYCW_0081.
(4R)-4-Hydroxy-2-oxoglutarate <=> L-erythro-4-Hydroxyglutamate. L-erythro-4-Hydroxyglutamate + 2-Oxoglutarate <=> (4R)-4-Hydroxy-2-oxoglutarate + L-Glutamate (R05052, EC 2.6.1.1). Catalysed by aspartate aminotransferase: SPYCW_2762.
L-erythro-4-Hydroxyglutamate <=> L-1-Pyrroline-3-hydroxy-5-carboxylate. L-1-Pyrroline-3-hydroxy-5-carboxylate + NAD+ + 2 H2O <=> L-erythro-4-Hydroxyglutamate + NADH + H+ (R04444, EC 1.2.1.88). Catalysed by RHH-type transcriptional regulator, proline utilization regulon repressor / proline dehydrogenase / delta 1-pyrroline-5-carboxylate dehydrogenase: SPYCW_3444.
L-erythro-4-Hydroxyglutamate <=> L-1-Pyrroline-3-hydroxy-5-carboxylate. L-1-Pyrroline-3-hydroxy-5-carboxylate + NADP+ + 2 H2O <=> L-erythro-4-Hydroxyglutamate + NADPH + H+ (R04445, EC 1.2.1.88). Catalysed by RHH-type transcriptional regulator, proline utilization regulon repressor / proline dehydrogenase / delta 1-pyrroline-5-carboxylate dehydrogenase: SPYCW_3444.
L-erythro-4-Hydroxyglutamate <=> L-4-Hydroxyglutamate semialdehyde. L-erythro-4-Hydroxyglutamate + NADH + H+ <=> L-4-Hydroxyglutamate semialdehyde + NAD+ + H2O (R05051, EC 1.2.1.88). Catalysed by RHH-type transcriptional regulator, proline utilization regulon repressor / proline dehydrogenase / delta 1-pyrroline-5-carboxylate dehydrogenase: SPYCW_3444.
Glycine <=> L-Threonine. L-Threonine <=> Glycine + Acetaldehyde (R00751, EC 4.1.2.48). Catalysed by threonine aldolase: SPYCW_0675.
alpha-Aminopropiononitrile <=> Alanine. alpha-Aminopropiononitrile + 2 H2O <=> Alanine + Ammonia (R03542, EC 3.5.5.1). Catalysed by nitrilase: SPYCW_1529.
gamma-Amino-gamma-cyanobutanoate <=> Glutamate. gamma-Amino-gamma-cyanobutanoate + 2 H2O <=> Glutamate + Ammonia (R01887, EC 3.5.5.1). Catalysed by nitrilase: SPYCW_1529.
L-Aspartate <=> D-Aspartate (R00491, EC 5.1.1.13). Catalysed by aspartate racemase: SPYCW_1241.
Pyruvate <=> (S)-Lactate. (S)-Lactate + 2 Ferricytochrome c <=> Pyruvate + 2 Ferrocytochrome c + 2 H+ (R00196, EC 1.1.2.3). Catalysed by L-lactate dehydrogenase (cytochrome): SPYCW_2634.
Acetate <=> Acetyl adenylate. ATP + Acetate <=> Diphosphate + Acetyl adenylate (R00316, EC 6.2.1.1). Catalysed by acetyl-CoA synthetase: SPYCW_2578.
Acetyl adenylate <=> Acetyl-CoA. Acetyl adenylate + CoA <=> AMP + Acetyl-CoA (R00236, EC 6.2.1.1). Catalysed by acetyl-CoA synthetase: SPYCW_2578.
Acetaldehyde <=> Acetate. Acetaldehyde + NAD+ + H2O <=> Acetate + NADH + H+ (R00710, EC 1.2.1.3). Catalysed by aldehyde dehydrogenase (NAD+): SPYCW_3079.
alpha-D-Ribose 1,2-cyclic phosphate 5-phosphate <=> D-Ribose 1,5-bisphosphate. alpha-D-Ribose 1,2-cyclic phosphate 5-phosphate + H2O <=> D-Ribose 1,5-bisphosphate (R10205, EC 3.1.4.55). Catalysed by phosphoribosyl 1,2-cyclic phosphate phosphodiesterase: SPYCW_1377.
Pyruvate <=> L-Cysteine. L-Cysteine + H2O <=> Hydrogen sulfide + Pyruvate + Ammonia (R00782, EC 4.4.1.13). Catalysed by cysteine-S-conjugate beta-lyase: SPYCW_3520.
L-Cystine <=> Thiocysteine. L-Cystine + H2O <=> Pyruvate + Ammonia + Thiocysteine (R02408, EC 4.4.1.13). Catalysed by cysteine-S-conjugate beta-lyase: SPYCW_3520.
L-Cysteate <=> 3-Sulfopyruvate. L-Cysteate + 2-Oxoglutarate <=> 3-Sulfopyruvate + L-Glutamate (R02433, EC 2.6.1.1). Catalysed by aspartate aminotransferase: SPYCW_2762.
